Pathway: Biosynthesis of secondary metabolites - Lysinibacillus fusiformis (part 2 of 2)
KEGG pathway lfu01110
Organism: Lysinibacillus fusiformis (Prokaryotes > Bacteria > Bacilli > Lysinibacillus)
Genes are placed on KEGG's reference pathway by orthology. The organism may not use every step.

[Further reactions]
Acetyl-CoA <=> Malonyl-CoA. ATP + Acetyl-CoA + HCO3- <=> ADP + Orthophosphate + Malonyl-CoA (R00742, EC 6.4.1.2). Catalysed by acetyl-CoA carboxylase, biotin carboxylase subunit: HR49_08885, HR49_21575; acetyl-CoA carboxylase carboxyl transferase subunit alpha: HR49_06380, HR49_12045; acetyl-CoA carboxylase carboxyl transferase subunit beta: HR49_06375, HR49_12050; acetyl-CoA carboxylase biotin carboxyl carrier protein: HR49_08880, HR49_21570.
Acetaldehyde <=> Acetate. Acetaldehyde + NAD+ + H2O <=> Acetate + NADH + H+ (R00710, EC 1.2.1.3). Catalysed by aldehyde dehydrogenase (NAD+): HR49_02810, HR49_15140, HR49_19770.
Acetate <=> Acetyl-CoA. ATP + Acetate + CoA <=> AMP + Diphosphate + Acetyl-CoA (R00235, EC 6.2.1.1). Catalysed by acetyl-CoA synthetase: HR49_01185, HR49_06175, HR49_06305.
Propanoyl-CoA + Acetyl-CoA <=> 2-Methylacetoacetyl-CoA. Propanoyl-CoA + Acetyl-CoA <=> CoA + 2-Methylacetoacetyl-CoA (R00927, EC 2.3.1.16). Catalysed by acetyl-CoA acyltransferase: HR49_05040, HR49_16605.
Acetaldehyde <=> Acetate. Acetaldehyde + NADP+ + H2O <=> Acetate + NADPH + H+ (R00711, EC 1.2.1.-). Catalysed by aldehyde dehydrogenase: HR49_00665.
Malonyl-CoA <=> Dodecanoyl-[acyl-carrier protein]. Malonyl-CoA + Acetyl-CoA <=> Dodecanoyl-[acyl-carrier protein] (R11671). Catalysed by 3-oxoacyl-[acyl-carrier protein] reductase: HR49_03565, HR49_10905, HR49_11420, HR49_11885, HR49_13615, HR49_14110, HR49_15145, HR49_16225, HR49_18125, HR49_18670, HR49_19370; enoyl-[acyl-carrier protein] reductase I: HR49_16755; [acyl-carrier-protein] S-malonyltransferase: HR49_18675.
L-Aspartate <=> Oxaloacetate. L-Aspartate + 2-Oxoglutarate <=> Oxaloacetate + L-Glutamate (R00355, EC 2.6.1.1). Catalysed by aspartate aminotransferase: HR49_16075.
Oxaloacetate <=> Phosphoenolpyruvate. ATP + Oxaloacetate <=> ADP + Phosphoenolpyruvate + CO2 (R00341, EC 4.1.1.49). Catalysed by phosphoenolpyruvate carboxykinase (ATP): HR49_05890.
sn-Glycerol 1-phosphate <=> Heptaprenylglyceryl phosphate. sn-Glycerol 1-phosphate + all-trans-Heptaprenyl diphosphate <=> Heptaprenylglyceryl phosphate + Diphosphate (R12699, EC 2.5.1.-). Catalysed by heptaprenylglyceryl phosphate synthase: HR49_03445.
Heptaprenylglycerol <=> Diacetylheptaprenylglycerol. Heptaprenylglycerol + 2 Acetyl-CoA <=> Diacetylheptaprenylglycerol + 2 CoA (R12701, EC 2.3.1.-). Catalysed by heptaprenylglycerol acetyltransferase: HR49_04515.
Pyruvate <=> Phosphoenolpyruvate. ATP + Pyruvate <=> ADP + Phosphoenolpyruvate (R00200, EC 2.7.1.40). Catalysed by pyruvate kinase: HR49_06390.
Pyruvate <=> Acetyl-CoA. Pyruvate + CoA + NAD+ <=> Acetyl-CoA + CO2 + NADH + H+ (R00209, EC 1.2.1.104). Catalysed by pyruvate dehydrogenase E1 component subunit alpha: HR49_19390; pyruvate dehydrogenase E1 component subunit beta: HR49_19385; dihydrolipoyl dehydrogenase: HR49_09000, HR49_19375, HR49_19780; pyruvate dehydrogenase E2 component (dihydrolipoyllysine-residue acetyltransferase): HR49_19380.
Pyruvate <=> Acetyl-CoA. 2 Reduced ferredoxin + Acetyl-CoA + CO2 + 2 H+ <=> 2 Oxidized ferredoxin + Pyruvate + CoA (R01196, EC 1.2.7.11). Catalysed by 2-oxoglutarate/2-oxoacid ferredoxin oxidoreductase subunit alpha: HR49_18030; 2-oxoglutarate/2-oxoacid ferredoxin oxidoreductase subunit beta: HR49_18025.
L-Tyrosine <=> 3-(4-Hydroxyphenyl)pyruvate. L-Tyrosine + 2-Oxoglutarate <=> 3-(4-Hydroxyphenyl)pyruvate + L-Glutamate (R00734, EC 2.6.1.1, 2.6.1.9). Catalysed by aspartate aminotransferase: HR49_16075; histidinol-phosphate aminotransferase: HR49_16565.
Dimethylallyl diphosphate <=> tRNA containing 6-isopentenyladenosine. Dimethylallyl diphosphate + tRNA adenine <=> Diphosphate + tRNA containing 6-isopentenyladenosine (R01122, EC 2.5.1.75). Catalysed by tRNA dimethylallyltransferase: HR49_17935.
Dimethylallyl diphosphate <=> 1-Hydroxy-2-methyl-2-butenyl 4-diphosphate. Dimethylallyl diphosphate + 2 Oxidized ferredoxin + H2O <=> 1-Hydroxy-2-methyl-2-butenyl 4-diphosphate + 2 Reduced ferredoxin + 2 H+ (R08210, EC 1.17.7.4). Catalysed by 4-hydroxy-3-methylbut-2-en-1-yl diphosphate reductase: HR49_08100.
Menaquinone <=> Menaquinol. Menaquinone + H+ + NADH <=> Menaquinol + NAD+ (R02964, EC 1.6.5.2). Catalysed by NAD(P)H dehydrogenase (quinone): HR49_16170.
Phylloquinol <=> Phylloquinone. Phylloquinone + NADH + H+ <=> Phylloquinol + NAD+ (R03816, EC 1.6.5.2). Catalysed by NAD(P)H dehydrogenase (quinone): HR49_16170.
L-Valine <=> 3-Methyl-2-oxobutanoic acid. L-Valine + H2O + NAD+ <=> 3-Methyl-2-oxobutanoic acid + Ammonia + NADH + H+ (R01434, EC 1.4.1.9). Catalysed by leucine dehydrogenase: HR49_08995.
L-Isoleucine <=> (S)-3-Methyl-2-oxopentanoic acid. L-Isoleucine + NAD+ + H2O <=> (S)-3-Methyl-2-oxopentanoic acid + Ammonia + NADH + H+ (R02196, EC 1.4.1.9). Catalysed by leucine dehydrogenase: HR49_08995.
2-Oxoglutarate <=> Succinyl-CoA. 2 Reduced ferredoxin + Succinyl-CoA + CO2 + 2 H+ <=> 2 Oxidized ferredoxin + 2-Oxoglutarate + CoA (R01197, EC 1.2.7.11, 1.2.7.3). Catalysed by 2-oxoglutarate/2-oxoacid ferredoxin oxidoreductase subunit alpha: HR49_18030; 2-oxoglutarate/2-oxoacid ferredoxin oxidoreductase subunit beta: HR49_18025.
2-Oxoglutarate <=> Succinyl-CoA. 2-Oxoglutarate + CoA + NAD+ <=> Succinyl-CoA + CO2 + NADH + H+ (R08549, EC 1.2.1.105). Catalysed by 2-oxoglutarate dehydrogenase E1 component: HR49_12700; dihydrolipoyl dehydrogenase: HR49_09000, HR49_19375, HR49_19780; 2-oxoglutarate dehydrogenase E2 component (dihydrolipoamide succinyltransferase): HR49_12695.
L-Glutamate <=> L-Glutamyl 5-phosphate. ATP + L-Glutamate <=> ADP + L-Glutamyl 5-phosphate (R00239, EC 2.7.2.11). Catalysed by glutamate 5-kinase: HR49_15065.
L-Glutamate <=> N-Acetyl-L-glutamate. Acetyl-CoA + L-Glutamate <=> CoA + N-Acetyl-L-glutamate (R00259, EC 2.3.1.1). Catalysed by glutamate N-acetyltransferase / amino-acid N-acetyltransferase: HR49_06185.
N-Acetyl-L-glutamate <=> N-Acetyl-L-glutamate 5-phosphate. ATP + N-Acetyl-L-glutamate <=> ADP + N-Acetyl-L-glutamate 5-phosphate (R02649, EC 2.7.2.8). Catalysed by acetylglutamate kinase: HR49_06190.
Links L-2,4-Diaminobutanoate and 1,3-Diaminopropane. L-2,4-Diaminobutanoate <=> 1,3-Diaminopropane + CO2 (R07650, EC 4.1.1.86). Catalysed by L-2,4-diaminobutyrate decarboxylase: HR49_07820.
Uroporphyrinogen I <=> Coproporphyrinogen I. Uroporphyrinogen I <=> Coproporphyrinogen I + 4 CO2 (R04972, EC 4.1.1.37). Catalysed by uroporphyrinogen decarboxylase: HR49_04375.
Coproporphyrinogen III <=> Coproporphyrin III. Coproporphyrinogen III + 3 Oxygen <=> Coproporphyrin III + 3 Hydrogen peroxide (R04178, EC 1.3.3.15). Catalysed by protoporphyrinogen/coproporphyrinogen III oxidase: HR49_03105, HR49_04385.
Heme <=> Heme O. Heme + H2O + trans,trans-Farnesyl diphosphate <=> Heme O + Diphosphate (R07411, EC 2.5.1.141). Catalysed by heme o synthase: HR49_08240, HR49_19225.
Heme O <=> Heme A. Heme O + H2O + 2 Acceptor <=> Heme A + 2 Reduced acceptor (R07412, EC 1.17.99.9). Catalysed by heme a synthase: HR49_19230.
Heme <=> 5-Oxo-delta-bilirubin. Heme + 5 Reduced acceptor + 4 Oxygen <=> 5-Oxo-delta-bilirubin + Fe2+ + Formaldehyde + 5 Acceptor + 4 H2O (R10468, EC 1.14.99.48). Catalysed by heme oxygenase (staphylobilin-producing): HR49_00590, HR49_02385.
Heme <=> Biliverdin-IX-delta. Heme + 3 Reduced acceptor + 3 Oxygen <=> Biliverdin-IX-delta + CO + Fe2+ + 3 Acceptor + 3 H2O (R11816, EC 1.14.99.58). Catalysed by heme oxygenase (biliverdin-IX-beta and delta-forming): HR49_18220.
3-Phospho-D-glycerate <=> 3-Phospho-D-glyceroyl phosphate. ATP + 3-Phospho-D-glycerate <=> ADP + 3-Phospho-D-glyceroyl phosphate (R01512, EC 2.7.2.3). Catalysed by phosphoglycerate kinase: pgk (HR49_04655).
3-Phospho-D-glycerate <=> 3-Phosphonooxypyruvate. 3-Phospho-D-glycerate + NAD+ <=> 3-Phosphonooxypyruvate + NADH + H+ (R01513, EC 1.1.1.95). Catalysed by D-3-phosphoglycerate dehydrogenase / 2-oxoglutarate reductase: HR49_04280.
L-Serine <=> Pyruvate. L-Serine <=> Pyruvate + Ammonia (R00220, EC 4.3.1.17, 4.3.1.19). Catalysed by L-serine dehydratase: HR49_18700, HR49_18705; threonine dehydratase: HR49_21355.
L-Serine <=> O-Phospho-L-serine. O-Phospho-L-serine + H2O <=> L-Serine + Orthophosphate (R00582, EC 3.1.3.3). Catalysed by phosphoserine phosphatase: HR49_04275.
O-Phospho-L-serine <=> 3-Phosphonooxypyruvate. O-Phospho-L-serine + 2-Oxoglutarate <=> 3-Phosphonooxypyruvate + L-Glutamate (R04173, EC 2.6.1.52). Catalysed by phosphoserine aminotransferase: HR49_08175.
L-Cystathionine <=> L-Homocysteine. L-Cystathionine + H2O <=> L-Homocysteine + Ammonia + Pyruvate (R01286, EC 4.4.1.13). Catalysed by cysteine-S-conjugate beta-lyase: HR49_09525; cysteine-S-conjugate beta-lyase: HR49_05405.
L-Homocysteine <=> L-Methionine. 5-Methyltetrahydrofolate + L-Homocysteine <=> Tetrahydrofolate + L-Methionine (R00946, EC 2.1.1.13). Catalysed by 5-methyltetrahydrofolate--homocysteine methyltransferase: HR49_03115; methionine synthase / methylenetetrahydrofolate reductase (NADH): HR49_03110.
2-(2'-Methylthio)ethylmalic acid <=> 3-(2'-Methylthio)ethylmalic acid (R08620, EC 4.2.1.170). Catalysed by 3-isopropylmalate/(R)-2-methylmalate dehydratase large subunit: HR49_09590.
L-Homocysteine <=> L-Methionine. 5-Methyltetrahydropteroyltri-L-glutamate + L-Homocysteine <=> Tetrahydropteroyltri-L-glutamate + L-Methionine (R04405, EC 2.1.1.14). Catalysed by 5-methyltetrahydropteroyltriglutamate--homocysteine methyltransferase: HR49_11720.
D-Glycerate <=> 2-Phospho-D-glycerate. D-Glycerate + ATP <=> 2-Phospho-D-glycerate + ADP (R08572, EC 2.7.1.165). Catalysed by glycerate 2-kinase: HR49_04255.
2-Phospho-D-glycerate <=> Phosphoenolpyruvate. 2-Phospho-D-glycerate <=> Phosphoenolpyruvate + H2O (R00658, EC 4.2.1.11). Catalysed by enolase 1/2/3: eno (HR49_04670).
2-Phospho-D-glycerate <=> 3-Phospho-D-glycerate (R01518, EC 5.4.2.11, 5.4.2.12). Catalysed by 2,3-bisphosphoglycerate-dependent phosphoglycerate mutase: HR49_13195, HR49_13530; 2,3-bisphosphoglycerate-independent phosphoglycerate mutase: HR49_04665.
Ammonia <=> Carbamoyl phosphate. ATP + Ammonia + HCO3- <=> ADP + Carbamoyl phosphate + H2O (R00150, EC 2.7.2.2). Catalysed by carbamate kinase: HR49_12195, HR49_16120.
Ammonia <=> L-Glutamine. L-Glutamine + H2O <=> L-Glutamate + Ammonia (R00256, EC 3.5.1.2, 6.3.5.5). Catalysed by glutaminase: HR49_08780; carbamoyl-phosphate synthase large subunit: HR49_18905; carbamoyl-phosphate synthase small subunit: HR49_18910; phosphoribosylformylglycinamidine synthase subunit PurQ / glutaminase: HR49_03390.
L-Proline <=> (S)-1-Pyrroline-5-carboxylate. L-Proline + NAD+ <=> (S)-1-Pyrroline-5-carboxylate + NADH + H+ (R01248, EC 1.5.1.2). Catalysed by pyrroline-5-carboxylate reductase: HR49_09450.
L-Proline <=> (S)-1-Pyrroline-5-carboxylate. L-Proline + NADP+ <=> (S)-1-Pyrroline-5-carboxylate + NADPH + H+ (R01251, EC 1.5.1.2). Catalysed by pyrroline-5-carboxylate reductase: HR49_09450.
L-Proline <=> (S)-1-Pyrroline-5-carboxylate. L-Proline + Quinone <=> (S)-1-Pyrroline-5-carboxylate + Hydroquinone (R01253, EC 1.5.5.2). Catalysed by proline dehydrogenase: HR49_03140, HR49_20750.
ATP + Glycerol <=> ADP + sn-Glycerol 3-phosphate (R00847, EC 2.7.1.30). Catalysed by glycerol kinase: glpK (HR49_03530), glpK (HR49_17950).
Links D-Glyceraldehyde and D-Glycerate. D-Glyceraldehyde + NAD+ + H2O <=> D-Glycerate + NADH + H+ (R01752, EC 1.2.1.3). Catalysed by aldehyde dehydrogenase (NAD+): HR49_02810, HR49_15140, HR49_19770.
CDP-diacylglycerol <=> Phosphatidylserine. CDP-diacylglycerol + L-Serine <=> CMP + Phosphatidylserine (R01800, EC 2.7.8.8). Catalysed by CDP-diacylglycerol---serine O-phosphatidyltransferase: HR49_07590.
Phosphatidylserine <=> Phosphatidylethanolamine. Phosphatidylserine <=> Phosphatidylethanolamine + CO2 (R02055, EC 4.1.1.65). Catalysed by phosphatidylserine decarboxylase: HR49_07595.
Phosphatidate <=> CDP-diacylglycerol. CTP + Phosphatidate <=> Diphosphate + CDP-diacylglycerol (R01799, EC 2.7.7.41). Catalysed by phosphatidate cytidylyltransferase: HR49_18325.
Phosphatidate <=> 1-Acyl-sn-glycerol 3-phosphate. Phosphatidate + CoA <=> 1-Acyl-sn-glycerol 3-phosphate + Acyl-CoA (R02241, EC 2.3.1.51). Catalysed by 1-acyl-sn-glycerol-3-phosphate acyltransferase: HR49_02235.
1,2-Diacyl-sn-glycerol <=> Phosphatidate. ATP + 1,2-Diacyl-sn-glycerol <=> ADP + Phosphatidate (R02240, EC 2.7.1.107). Catalysed by diacylglycerol kinase (ATP): HR49_03485.
Phosphatidylethanolamine <=> Phosphatidyl-N-methylethanolamine. S-Adenosyl-L-methionine + Phosphatidylethanolamine <=> S-Adenosyl-L-homocysteine + Phosphatidyl-N-methylethanolamine (R02056, EC 2.1.1.17). Catalysed by phosphatidylethanolamine/phosphatidyl-N-methylethanolamine N-methyltransferase: HR49_11605.
Phosphatidyl-N-methylethanolamine <=> Phosphatidyl-N-dimethylethanolamine. S-Adenosyl-L-methionine + Phosphatidyl-N-methylethanolamine <=> S-Adenosyl-L-homocysteine + Phosphatidyl-N-dimethylethanolamine (R03424, EC 2.1.1.71). Catalysed by phosphatidylethanolamine/phosphatidyl-N-methylethanolamine N-methyltransferase: HR49_11605.
Phosphatidyl-N-dimethylethanolamine <=> Phosphatidylcholine. S-Adenosyl-L-methionine + Phosphatidyl-N-dimethylethanolamine <=> S-Adenosyl-L-homocysteine + Phosphatidylcholine (R01320, EC 2.1.1.71). Catalysed by phosphatidylethanolamine/phosphatidyl-N-methylethanolamine N-methyltransferase: HR49_11605.
ADP <=> ATP. ATP + NDP <=> ADP + Nucleoside triphosphate (R00331, EC 2.7.4.6). Catalysed by nucleoside-diphosphate kinase: HR49_16610.
L-Ornithine <=> L-Glutamate 5-semialdehyde. L-Ornithine + 2-Oxoglutarate <=> L-Glutamate 5-semialdehyde + L-Glutamate (R00667, EC 2.6.1.13). Catalysed by ornithine--oxo-acid transaminase: rocD (HR49_05445).
L-Glutamate 5-semialdehyde <=> L-Glutamyl 5-phosphate. L-Glutamate 5-semialdehyde + Orthophosphate + NADP+ <=> L-Glutamyl 5-phosphate + NADPH + H+ (R03313, EC 1.2.1.41). Catalysed by glutamate-5-semialdehyde dehydrogenase: proA (HR49_15070).
N-Acetyl-L-glutamate 5-semialdehyde <=> N-Acetyl-L-glutamate 5-phosphate. N-Acetyl-L-glutamate 5-semialdehyde + Orthophosphate + NADP+ <=> N-Acetyl-L-glutamate 5-phosphate + NADPH + H+ (R03443, EC 1.2.1.38). Catalysed by N-acetyl-gamma-glutamyl-phosphate reductase: HR49_06180.
sn-Glycerol 3-phosphate <=> Glycerone phosphate. sn-Glycerol 3-phosphate + NAD+ <=> Glycerone phosphate + NADH + H+ (R00842, EC 1.1.1.94). Catalysed by glycerol-3-phosphate dehydrogenase (NAD(P)+): gpsA (HR49_16660).
sn-Glycerol 3-phosphate <=> Glycerone phosphate. sn-Glycerol 3-phosphate + NADP+ <=> Glycerone phosphate + NADPH + H+ (R00844, EC 1.1.1.94). Catalysed by glycerol-3-phosphate dehydrogenase (NAD(P)+): gpsA.
sn-Glycerol 3-phosphate <=> Glycerone phosphate. sn-Glycerol 3-phosphate + FAD <=> Glycerone phosphate + FADH2 (R00848, EC 1.1.5.3). Catalysed by glycerol-3-phosphate dehydrogenase: HR49_03515, HR49_17945.
sn-Glycerol 3-phosphate <=> 1-Acyl-sn-glycerol 3-phosphate. Acyl phosphate + sn-Glycerol 3-phosphate <=> 1-Acyl-sn-glycerol 3-phosphate + Orthophosphate (R12241, EC 2.3.1.275). Catalysed by acyl phosphate:glycerol-3-phosphate acyltransferase: HR49_11500, HR49_16715, HR49_21845.
D-Ribulose 5-phosphate <=> D-Xylulose 5-phosphate (R01529, EC 5.1.3.1). Catalysed by ribulose-phosphate 3-epimerase: HR49_18755.
2-Polyprenyl-6-methoxy-1,4-benzoquinone <=> 2-Polyprenyl-3-methyl-6-methoxy-1,4-benzoquinone. 2-Polyprenyl-6-methoxy-1,4-benzoquinone + S-Adenosyl-L-methionine <=> 2-Polyprenyl-3-methyl-6-methoxy-1,4-benzoquinone + S-Adenosyl-L-homocysteine (R08774). Catalysed by demethylmenaquinone methyltransferase / 2-methoxy-6-polyprenyl-1,4-benzoquinol methylase: HR49_16620.
D-Fructose 6-phosphate <=> D-Fructose 1,6-bisphosphate. ATP + D-Fructose 6-phosphate <=> ADP + D-Fructose 1,6-bisphosphate (R00756, EC 2.7.1.11). Catalysed by 6-phosphofructokinase 1: HR49_06385.
D-Fructose 1,6-bisphosphate <=> Glycerone phosphate + D-Glyceraldehyde 3-phosphate (R01068, EC 4.1.2.13). Catalysed by fructose-bisphosphate aldolase, class II: HR49_21115.
D-Glyceraldehyde 3-phosphate <=> Glycerone phosphate (R01015, EC 5.3.1.1). Catalysed by triosephosphate isomerase (TIM): tpiA (HR49_04660).
D-Glyceraldehyde 3-phosphate <=> 3-Phospho-D-glyceroyl phosphate. D-Glyceraldehyde 3-phosphate + Orthophosphate + NAD+ <=> 3-Phospho-D-glyceroyl phosphate + NADH + H+ (R01061, EC 1.2.1.12, 1.2.1.59). Catalysed by glyceraldehyde 3-phosphate dehydrogenase (phosphorylating): HR49_04650; glyceraldehyde-3-phosphate dehydrogenase (NAD(P)+) (phosphorylating): HR49_06475.
D-Glyceraldehyde 3-phosphate <=> 3-Phospho-D-glyceroyl phosphate. D-Glyceraldehyde 3-phosphate + Orthophosphate + NADP+ <=> 3-Phospho-D-glyceroyl phosphate + NADPH + H+ (R01063, EC 1.2.1.59). Catalysed by glyceraldehyde-3-phosphate dehydrogenase (NAD(P)+) (phosphorylating): HR49_06475.
D-Glyceraldehyde 3-phosphate + D-Fructose 6-phosphate <=> D-Erythrose 4-phosphate + D-Xylulose 5-phosphate. D-Fructose 6-phosphate + D-Glyceraldehyde 3-phosphate <=> D-Erythrose 4-phosphate + D-Xylulose 5-phosphate (R01067, EC 2.2.1.1). Catalysed by transketolase: HR49_17790.
D-Glyceraldehyde 3-phosphate + Sedoheptulose 7-phosphate <=> D-Xylulose 5-phosphate + D-Ribose 5-phosphate. Sedoheptulose 7-phosphate + D-Glyceraldehyde 3-phosphate <=> D-Ribose 5-phosphate + D-Xylulose 5-phosphate (R01641, EC 2.2.1.1). Catalysed by transketolase: HR49_17790.
D-Ribose 5-phosphate <=> 5-Phospho-alpha-D-ribose 1-diphosphate. ATP + D-Ribose 5-phosphate <=> AMP + 5-Phospho-alpha-D-ribose 1-diphosphate (R01049, EC 2.7.6.1). Catalysed by ribose-phosphate pyrophosphokinase: HR49_23510.
D-Ribose 5-phosphate <=> D-Ribulose 5-phosphate (R01056, EC 5.3.1.6). Catalysed by ribose 5-phosphate isomerase B: HR49_21015.
D-Glyceraldehyde 3-phosphate + Sedoheptulose 7-phosphate <=> D-Erythrose 4-phosphate + D-Fructose 6-phosphate. Sedoheptulose 7-phosphate + D-Glyceraldehyde 3-phosphate <=> D-Erythrose 4-phosphate + D-Fructose 6-phosphate (R08575, EC 2.2.1.2). Catalysed by transaldolase: HR49_21110.
D-Fructose 6-phosphate <=> D-Fructose 1,6-bisphosphate. D-Fructose 1,6-bisphosphate + H2O <=> D-Fructose 6-phosphate + Orthophosphate (R00762, EC 3.1.3.11). Catalysed by fructose-1,6-bisphosphatase II: glpX (HR49_21100).
L-2-Aminoadipate <=> 2-Oxoadipate. L-2-Aminoadipate + 2-Oxoglutarate <=> 2-Oxoadipate + L-Glutamate (R01939, EC 2.6.1.39). Catalysed by 2-aminoadipate transaminase: HR49_09155.
2-Oxoadipate <=> Glutaryl-CoA. 2-Oxoadipate + CoA + NAD+ <=> Glutaryl-CoA + CO2 + NADH + H+ (R01933, EC 1.2.1.-). Catalysed by dihydrolipoyl dehydrogenase: HR49_09000, HR49_19375, HR49_19780; 2-oxoglutarate dehydrogenase E2 component (dihydrolipoamide succinyltransferase): HR49_12695.
Indole <=> L-Tryptophan. L-Serine + Indole <=> L-Tryptophan + H2O (R00674, EC 4.2.1.20). Catalysed by tryptophan synthase alpha chain: HR49_07315; tryptophan synthase beta chain: HR49_07310, HR49_21380.
meso-2,6-Diaminoheptanedioate <=> L-2-Amino-6-oxoheptanedioate. meso-2,6-Diaminoheptanedioate + NADP+ + H2O <=> L-2-Amino-6-oxoheptanedioate + Ammonia + NADPH + H+ (R02755, EC 1.4.1.16). Catalysed by diaminopimelate dehydrogenase: HR49_11360.
L-Arginine <=> Urea + L-Ornithine. L-Arginine + H2O <=> L-Ornithine + Urea (R00551, EC 3.5.3.1). Catalysed by arginase: HR49_01220, HR49_17155.
L-Arginine <=> L-Citrulline. L-Arginine + H2O <=> L-Citrulline + Ammonia (R00552, EC 3.5.3.6). Catalysed by arginine deiminase: HR49_16190.
L-Arginine <=> Agmatine. L-Arginine <=> Agmatine + CO2 (R00566, EC 4.1.1.19). Catalysed by arginine decarboxylase: HR49_19325.
Agmatine <=> Putrescine. Agmatine + H2O <=> Putrescine + Urea (R01157, EC 3.5.3.11). Catalysed by agmatinase: HR49_21230.
Agmatine <=> N-Carbamoylputrescine. Agmatine + H2O <=> N-Carbamoylputrescine + Ammonia (R01416, EC 3.5.3.12). Catalysed by agmatine deiminase: HR49_07740.
Agmatine <=> N1-[(S)-3-amino-3-carboxypropyl]agmatine. N1-[(S)-3-amino-3-carboxypropyl]agmatine + NADP+ + H2O <=> Agmatine + L-Aspartate 4-semialdehyde + NADPH + H+ (R13291, EC 1.5.1.55). Catalysed by carboxyaminopropylagmatine dehydrogenase: HR49_09075.
Propanoyl-CoA <=> (S)-Methylmalonyl-CoA. ATP + Propanoyl-CoA + HCO3- <=> ADP + Orthophosphate + (S)-Methylmalonyl-CoA (R01859, EC 6.4.1.3). Catalysed by propionyl-CoA carboxylase beta subunit: HR49_09050.
Prephenate <=> 3-(4-Hydroxyphenyl)pyruvate. Prephenate + NAD+ <=> 3-(4-Hydroxyphenyl)pyruvate + CO2 + NADH + H+ (R01728, EC 1.3.1.12). Catalysed by prephenate dehydrogenase: HR49_16560.
Isocitrate <=> Oxalosuccinate. Isocitrate + NADP+ <=> Oxalosuccinate + NADPH + H+ (R01899, EC 1.1.1.42). Catalysed by isocitrate dehydrogenase: HR49_06410.
Oxalosuccinate <=> 2-Oxoglutarate. Oxalosuccinate <=> 2-Oxoglutarate + CO2 (R00268, EC 1.1.1.42). Catalysed by isocitrate dehydrogenase: HR49_06410.
(S)-Malate <=> Oxaloacetate. (S)-Malate + Quinone <=> Oxaloacetate + Hydroquinone (R00361, EC 1.1.5.4). Catalysed by malate dehydrogenase (quinone): HR49_00395.
(S)-Malate <=> Fumarate. (S)-Malate <=> Fumarate + H2O (R01082, EC 4.2.1.2). Catalysed by fumarate hydratase, class I: HR49_03790; fumarate hydratase, class II: HR49_14345.
6-Phospho-D-gluconate <=> D-Ribulose 5-phosphate. 6-Phospho-D-gluconate + NADP+ <=> D-Ribulose 5-phosphate + CO2 + NADPH + H+ (R01528, EC 1.1.1.44). Catalysed by 6-phosphogluconate dehydrogenase: HR49_00350.
6-Phospho-D-gluconate <=> D-Ribulose 5-phosphate. 6-Phospho-D-gluconate + NAD+ <=> D-Ribulose 5-phosphate + CO2 + NADH + H+ (R10221, EC 1.1.1.343). Catalysed by 6-phosphogluconate dehydrogenase: HR49_00350.
D-Glucose 6-phosphate <=> D-Glucose. ATP + D-Glucose <=> ADP + D-Glucose 6-phosphate (R00299, EC 2.7.1.2). Catalysed by glucokinase: HR49_19870.
D-Gluconic acid <=> 6-Phospho-D-gluconate. ATP + D-Gluconic acid <=> ADP + 6-Phospho-D-gluconate (R01737, EC 2.7.1.12). Catalysed by gluconokinase: HR49_00360.
1D-myo-Inositol 3-phosphate <=> myo-Inositol. 1D-myo-Inositol 3-phosphate + H2O <=> myo-Inositol + Orthophosphate (R01187, EC 3.1.3.25). Catalysed by myo-inositol-1(or 4)-monophosphatase: HR49_19300.
Starch <=> Maltose + Dextrin. Starch <=> Dextrin + Maltose (R02112, EC 3.2.1.133). Catalysed by cyclomaltodextrinase / maltogenic alpha-amylase / neopullulanase: HR49_20125.
Maltodextrin <=> Maltose. Maltodextrin + H2O <=> Maltose (R11262, EC 3.2.1.133). Catalysed by cyclomaltodextrinase / maltogenic alpha-amylase / neopullulanase: HR49_20125.
L-Homoserine <=> O-Succinyl-L-homoserine. Succinyl-CoA + L-Homoserine <=> CoA + O-Succinyl-L-homoserine (R01777, EC 2.3.1.46). Catalysed by homoserine O-acetyltransferase/O-succinyltransferase: HR49_15310; homoserine O-succinyltransferase/O-acetyltransferase: HR49_11470.
O-Succinyl-L-homoserine <=> Succinate + L-Cystathionine. O-Succinyl-L-homoserine + L-Cysteine <=> L-Cystathionine + Succinate (R03260, EC 2.5.1.48). Catalysed by cystathionine gamma-synthase: HR49_09530.
Succinate <=> Succinyl-CoA. ATP + Succinate + CoA <=> ADP + Orthophosphate + Succinyl-CoA (R00405, EC 6.2.1.5). Catalysed by succinyl-CoA synthetase alpha subunit: HR49_18580; succinyl-CoA synthetase beta subunit: sucC (HR49_18585).
Succinate <=> Fumarate. Quinone + Succinate <=> Hydroquinone + Fumarate (R02164, EC 1.3.5.1). Catalysed by succinate dehydrogenase flavoprotein subunit: sdhA (HR49_06735); succinate dehydrogenase iron-sulfur subunit: sdhB (HR49_06740); succinate dehydrogenase cytochrome b subunit: HR49_06730.
Succinate <=> Succinyl-CoA. Succinyl-CoA + Acetate <=> Acetyl-CoA + Succinate (R10343, EC 2.8.3.18). Catalysed by succinyl-CoA:acetate CoA-transferase: HR49_02560, HR49_21855.
L-Threonine <=> Glycine. L-Threonine <=> Glycine + Acetaldehyde (R00751, EC 4.1.2.48). Catalysed by threonine aldolase: HR49_13740.
L-Threonine <=> 2-Oxobutanoate. L-Threonine <=> 2-Oxobutanoate + Ammonia (R00996, EC 4.3.1.19). Catalysed by threonine dehydratase: HR49_21355.
Penicillin <=> 6-Aminopenicillanate. Penicillin + H2O <=> Carboxylate + 6-Aminopenicillanate (R02170, EC 3.5.1.11). Catalysed by penicillin G amidase: HR49_02510.
Penicillin <=> Penicilloic acid. Penicillin + H2O <=> Penicilloic acid (R06363, EC 3.5.2.6). Catalysed by beta-lactamase class A: HR49_09230, HR49_14820.
Fe-coproporphyrin III <=> Coproporphyrin III. Fe-coproporphyrin III + 2 H+ <=> Coproporphyrin III + Fe2+ (R11329, EC 4.99.1.9). Catalysed by protoporphyrin/coproporphyrin ferrochelatase: HR49_04380.
Aminofructose 6-phosphate <=> Iminoerythrose 4-phosphate. Aminofructose 6-phosphate + D-Ribose 5-phosphate <=> Iminoerythrose 4-phosphate + Sedoheptulose 7-phosphate (R06590, EC 2.2.1.1). Catalysed by transketolase: HR49_17790.
AMP <=> ADP. ATP + AMP <=> 2 ADP (R00127, EC 2.7.4.3). Catalysed by adenylate kinase: HR49_00995.
IMP <=> 1-(5'-Phosphoribosyl)-5-formamido-4-imidazolecarboxamide. IMP + H2O <=> 1-(5'-Phosphoribosyl)-5-formamido-4-imidazolecarboxamide (R01127, EC 3.5.4.10). Catalysed by phosphoribosylaminoimidazolecarboxamide formyltransferase / IMP cyclohydrolase: purH (HR49_03415).
IMP <=> Xanthosine 5'-phosphate. IMP + NAD+ + H2O <=> Xanthosine 5'-phosphate + NADH + H+ (R01130, EC 1.1.1.205). Catalysed by IMP dehydrogenase: HR49_00010, HR49_23805.
Xanthosine 5'-phosphate <=> Xanthine. Xanthosine 5'-phosphate + Diphosphate <=> Xanthine + 5-Phospho-alpha-D-ribose 1-diphosphate (R02142, EC 2.4.2.22, 2.4.2.8). Catalysed by hypoxanthine phosphoribosyltransferase: HR49_23415; xanthine phosphoribosyltransferase: HR49_22550.
Xanthosine 5'-phosphate <=> Xanthosine. Xanthosine 5'-phosphate + H2O <=> Xanthosine + Orthophosphate (R02719, EC 3.1.3.5). Catalysed by 5'-nucleotidase: HR49_05155.
Xanthosine <=> Xanthine. Xanthosine + H2O <=> Xanthine + D-Ribose (R02143, EC 3.2.2.1). Catalysed by purine nucleosidase: HR49_12380.
Xanthosine <=> Xanthine. Xanthosine + Orthophosphate <=> Xanthine + alpha-D-Ribose 1-phosphate (R02297, EC 2.4.2.1). Catalysed by purine-nucleoside phosphorylase: HR49_12915, HR49_14140.
L-Asparagine <=> L-Aspartate. L-Asparagine + H2O <=> L-Aspartate + Ammonia (R00485, EC 3.5.1.1). Catalysed by L-asparaginase: HR49_16705.
Sulfate <=> Adenylyl sulfate. ATP + Sulfate <=> Diphosphate + Adenylyl sulfate (R00529, EC 2.7.7.4). Catalysed by sulfate adenylyltransferase: sat (HR49_05335).
L-Asparagine <=> L-Aspartate. ATP + L-Aspartate + L-Glutamine + H2O <=> AMP + Diphosphate + L-Asparagine + L-Glutamate (R00578, EC 6.3.5.4). Catalysed by asparagine synthase (glutamine-hydrolysing): HR49_06030, HR49_23795.
Ethanol <=> Acetaldehyde. Ethanol + NAD+ <=> Acetaldehyde + NADH + H+ (R00754, EC 1.1.1.1). Catalysed by alcohol dehydrogenase: HR49_11570; S-(hydroxymethyl)glutathione dehydrogenase / alcohol dehydrogenase: HR49_12015, HR49_13475; alcohol dehydrogenase: HR49_06220.
5-Phosphoribosylamine <=> 5-Phospho-alpha-D-ribose 1-diphosphate. 5-Phosphoribosylamine + Diphosphate + L-Glutamate <=> L-Glutamine + 5-Phospho-alpha-D-ribose 1-diphosphate + H2O (R01072, EC 2.4.2.14). Catalysed by amidophosphoribosyltransferase: HR49_03400.
L-Leucine <=> 4-Methyl-2-oxopentanoate. L-Leucine + H2O + NAD+ <=> 4-Methyl-2-oxopentanoate + Ammonia + NADH + H+ (R01088, EC 1.4.1.9). Catalysed by leucine dehydrogenase: HR49_08995.
Butanoyl-CoA <=> Crotonoyl-CoA. Butanoyl-CoA + FAD <=> FADH2 + Crotonoyl-CoA (R01175, EC 1.3.8.1, 1.3.8.7). Catalysed by butyryl-CoA dehydrogenase: HR49_21150; acyl-CoA dehydrogenase: HR49_10270, HR49_21805.
beta-D-Glucose <=> beta-D-Glucose 6-phosphate. ATP + beta-D-Glucose <=> ADP + beta-D-Glucose 6-phosphate (R01600, EC 2.7.1.2). Catalysed by glucokinase: HR49_19870.
Apo-[acyl-carrier protein] <=> Acyl-carrier protein. CoA + Apo-[acyl-carrier protein] <=> Adenosine 3',5'-bisphosphate + Acyl-carrier protein (R01625, EC 2.7.8.7). Catalysed by holo-[acyl-carrier protein] synthase: HR49_02650.
alpha-D-Glucose <=> alpha-D-Glucose 6-phosphate. ATP + alpha-D-Glucose <=> ADP + alpha-D-Glucose 6-phosphate (R01786, EC 2.7.1.2). Catalysed by glucokinase: HR49_19870.
(S)-3-Hydroxybutanoyl-CoA <=> Acetoacetyl-CoA. (S)-3-Hydroxybutanoyl-CoA + NAD+ <=> Acetoacetyl-CoA + NADH + H+ (R01975, EC 1.1.1.35). Catalysed by 3-hydroxyacyl-CoA dehydrogenase: HR49_04950.
N-Acetylornithine <=> N-Acetyl-L-glutamate 5-semialdehyde. N-Acetylornithine + 2-Oxoglutarate <=> N-Acetyl-L-glutamate 5-semialdehyde + L-Glutamate (R02283, EC 2.6.1.11). Catalysed by acetylornithine/N-succinyldiaminopimelate aminotransferase: HR49_06195.
(S)-2,3,4,5-Tetrahydropyridine-2-carboxylate <=> L-2-Aminoadipate 6-semialdehyde. (S)-2,3,4,5-Tetrahydropyridine-2-carboxylate + H2O <=> L-2-Aminoadipate 6-semialdehyde (R02317, EC 1.4.1.18). Catalysed by lysine 6-dehydrogenase: HR49_21770.
(R,R)-Butane-2,3-diol <=> (R)-Acetoin. (R,R)-Butane-2,3-diol + NAD+ <=> (R)-Acetoin + NADH + H+ (R02946, EC 1.1.1.4). Catalysed by (R,R)-butanediol dehydrogenase / meso-butanediol dehydrogenase / diacetyl reductase: HR49_08135, HR49_14715, HR49_17280.
(S)-3-Hydroxybutanoyl-CoA <=> Crotonoyl-CoA. (S)-3-Hydroxybutanoyl-CoA <=> Crotonoyl-CoA + H2O (R03026, EC 4.2.1.150). Catalysed by short-chain-enoyl-CoA hydratase: HR49_21510, HR49_21560.
(S)-2-Methylbutanoyl-CoA <=> 2-Methylbut-2-enoyl-CoA. (S)-2-Methylbutanoyl-CoA + Acceptor <=> 2-Methylbut-2-enoyl-CoA + Reduced acceptor (R03172, EC 1.3.8.1, 1.3.8.7). Catalysed by butyryl-CoA dehydrogenase: HR49_21150; acyl-CoA dehydrogenase: HR49_10270, HR49_21805.
Links (S)-2-Methylbutanoyl-CoA and CoA. (S)-2-Methylbutanoyl-CoA + Enzyme N6-(dihydrolipoyl)lysine <=> CoA + [Dihydrolipoyllysine-residue (2-methylpropanoyl)transferase] S-(2-methylbutanoyl)dihydrolipoyllysine (R03174, EC 2.3.1.168). Catalysed by 2-oxoisovalerate dehydrogenase E2 component (dihydrolipoyl transacylase): HR49_09015.
5-Phosphoribosylamine <=> 5'-Phosphoribosylglycinamide. ATP + 5-Phosphoribosylamine + Glycine <=> ADP + Orthophosphate + 5'-Phosphoribosylglycinamide (R04144, EC 6.3.4.13). Catalysed by phosphoribosylamine---glycine ligase: HR49_03420.
5'-Phosphoribosylglycinamide <=> 5'-Phosphoribosyl-N-formylglycinamide. 10-Formyltetrahydrofolate + 5'-Phosphoribosylglycinamide <=> Tetrahydrofolate + 5'-Phosphoribosyl-N-formylglycinamide (R04325, EC 2.1.2.2). Catalysed by phosphoribosylglycinamide formyltransferase 1: HR49_03410.
5'-Phosphoribosyl-N-formylglycinamide <=> 2-(Formamido)-N1-(5'-phosphoribosyl)acetamidine. ATP + 5'-Phosphoribosyl-N-formylglycinamide + L-Glutamine + H2O <=> ADP + Orthophosphate + 2-(Formamido)-N1-(5'-phosphoribosyl)acetamidine + L-Glutamate (R04463, EC 6.3.5.3). Catalysed by phosphoribosylformylglycinamidine synthase subunit PurS: HR49_03385; phosphoribosylformylglycinamidine synthase subunit PurQ / glutaminase: HR49_03390; phosphoribosylformylglycinamidine synthase subunit PurL: HR49_03395.
2-(Formamido)-N1-(5'-phosphoribosyl)acetamidine <=> Aminoimidazole ribotide. ATP + 2-(Formamido)-N1-(5'-phosphoribosyl)acetamidine <=> ADP + Orthophosphate + Aminoimidazole ribotide (R04208, EC 6.3.3.1). Catalysed by phosphoribosylformylglycinamidine cyclo-ligase: HR49_03405.
Aminoimidazole ribotide <=> 5-Carboxyamino-1-(5-phospho-D-ribosyl)imidazole. ATP + Aminoimidazole ribotide + HCO3- <=> ADP + Orthophosphate + 5-Carboxyamino-1-(5-phospho-D-ribosyl)imidazole (R07404, EC 6.3.4.18). Catalysed by 5-(carboxyamino)imidazole ribonucleotide synthase: HR49_03370.
5-Carboxyamino-1-(5-phospho-D-ribosyl)imidazole <=> 1-(5-Phospho-D-ribosyl)-5-amino-4-imidazolecarboxylate (R07405, EC 5.4.99.18). Catalysed by 5-(carboxyamino)imidazole ribonucleotide mutase: HR49_03365.
1-(5-Phospho-D-ribosyl)-5-amino-4-imidazolecarboxylate <=> 1-(5'-Phosphoribosyl)-5-amino-4-(N-succinocarboxamide)-imidazole. ATP + 1-(5-Phospho-D-ribosyl)-5-amino-4-imidazolecarboxylate + L-Aspartate <=> ADP + Orthophosphate + 1-(5'-Phosphoribosyl)-5-amino-4-(N-succinocarboxamide)-imidazole (R04591, EC 6.3.2.6). Catalysed by phosphoribosylaminoimidazole-succinocarboxamide synthase: HR49_03380, HR49_15425.
1-(5'-Phosphoribosyl)-5-amino-4-(N-succinocarboxamide)-imidazole <=> 1-(5'-Phosphoribosyl)-5-amino-4-imidazolecarboxamide. 1-(5'-Phosphoribosyl)-5-amino-4-(N-succinocarboxamide)-imidazole <=> Fumarate + 1-(5'-Phosphoribosyl)-5-amino-4-imidazolecarboxamide (R04559, EC 4.3.2.2). Catalysed by adenylosuccinate lyase: HR49_03375.
1-(5'-Phosphoribosyl)-5-amino-4-imidazolecarboxamide <=> 1-(5'-Phosphoribosyl)-5-formamido-4-imidazolecarboxamide. 10-Formyltetrahydrofolate + 1-(5'-Phosphoribosyl)-5-amino-4-imidazolecarboxamide <=> Tetrahydrofolate + 1-(5'-Phosphoribosyl)-5-formamido-4-imidazolecarboxamide (R04560, EC 2.1.2.3). Catalysed by phosphoribosylaminoimidazolecarboxamide formyltransferase / IMP cyclohydrolase: purH.
(2S,3S)-3-Hydroxy-2-methylbutanoyl-CoA <=> 2-Methylacetoacetyl-CoA. (2S,3S)-3-Hydroxy-2-methylbutanoyl-CoA + NAD+ <=> 2-Methylacetoacetyl-CoA + NADH + H+ (R04203, EC 1.1.1.35). Catalysed by 3-hydroxyacyl-CoA dehydrogenase: HR49_04950.
2-Octaprenyl-6-methoxy-1,4-benzoquinone <=> 2-Octaprenyl-3-methyl-6-methoxy-1,4-benzoquinone. 2-Octaprenyl-6-methoxy-1,4-benzoquinone + S-Adenosyl-L-methionine <=> 2-Octaprenyl-3-methyl-6-methoxy-1,4-benzoquinone + S-Adenosyl-L-homocysteine (R04990). Catalysed by demethylmenaquinone methyltransferase / 2-methoxy-6-polyprenyl-1,4-benzoquinol methylase: HR49_16620.
meso-2,3-Butanediol <=> (S)-Acetoin. meso-2,3-Butanediol + NAD+ <=> (S)-Acetoin + NADH + H+ (R10504, EC 1.1.1.-). Catalysed by (R,R)-butanediol dehydrogenase / meso-butanediol dehydrogenase / diacetyl reductase: HR49_08135, HR49_14715, HR49_17280.
D-Fructose <=> D-Fructose 6-phosphate. ATP + D-Fructose <=> ADP + D-Fructose 6-phosphate (R00760, EC 2.7.1.4). Catalysed by fructokinase: HR49_15080, HR49_23140.
(S)-3-Methyl-2-oxopentanoic acid + Enzyme N6-(lipoyl)lysine <=> [Dihydrolipoyllysine-residue (2-methylpropanoyl)transferase] S-(2-methylbutanoyl)dihydrolipoyllysine + CO2 (R04225, EC 1.2.4.4). Catalysed by 2-oxoisovalerate dehydrogenase E1 component subunit alpha: HR49_09005; 2-oxoisovalerate dehydrogenase E1 component subunit beta: HR49_09010.
Enzyme N6-(dihydrolipoyl)lysine + NAD+ <=> Enzyme N6-(lipoyl)lysine + NADH + H+ (R07618, EC 1.8.1.4). Catalysed by dihydrolipoyl dehydrogenase: HR49_09000, HR49_19375, HR49_19780.

[Other genes on the map]
HR49_22620: nitric oxide synthase [K00491; EC 1.14.14.47]
HR49_18680: phosphate acyltransferase [K03621; EC 2.3.1.274]
HR49_11810: acyl carrier protein [K24111]

[Modules complete in this genome]
Cysteine biosynthesis, serine => cysteine (M00021)
Shikimate pathway, phosphoenolpyruvate + erythrose-4P => chorismate (M00022)
Tryptophan biosynthesis, chorismate => tryptophan (M00023)
Histidine biosynthesis, PRPP => histidine (M00026)
Glyoxylate cycle (M00012)
Threonine biosynthesis, aspartate => homoserine => threonine (M00018)
Leucine biosynthesis, 2-oxoisovalerate => 2-oxoisocaproate (M00432)
Siroheme biosynthesis, glutamyl-tRNA => siroheme (M00846)
Petrobactin biosynthesis, spermidine => petrobactin (M01060)
